A KEGG organism pathway
Organism: Vibrio anguillarum 775 (Prokaryotes > Bacteria > other Gammaproteobacteria > Vibrio) (part 6 of 8)
Projected from a reference pathway through KEGG orthologs, so not all of it need apply to this organism.

## Further reactions
- 1-Acyl-sn-glycerol 3-phosphate <=> Phosphatidate. Phosphatidate + CoA <=> 1-Acyl-sn-glycerol 3-phosphate + Acyl-CoA (R02241, EC 2.3.1.51). Catalysed by 1-acyl-sn-glycerol-3-phosphate acyltransferase: VAA_02755.
- (S)-1-Pyrroline-5-carboxylate <=> L-Proline. L-Proline + NAD+ <=> (S)-1-Pyrroline-5-carboxylate + NADH + H+ (R01248, EC 1.5.1.2). Catalysed by pyrroline-5-carboxylate reductase: VAA_01658.
- 1,6-Anhydro-N-acetyl-beta-muramate <=> N-Acetylmuramic acid 6-phosphate. ATP + 1,6-Anhydro-N-acetyl-beta-muramate + H2O <=> ADP + N-Acetylmuramic acid 6-phosphate (R12755, EC 2.7.1.170). Catalysed by anhydro-N-acetylmuramic acid kinase: VAA_00420.
- dTDP-4-oxo-6-deoxy-D-glucose <=> dTDP-4-amino-4,6-dideoxy-D-galactose. dTDP-4-amino-4,6-dideoxy-D-galactose + 2-Oxoglutarate <=> dTDP-4-oxo-6-deoxy-D-glucose + L-Glutamate (R04438, EC 2.6.1.59). Catalysed by dTDP-4-amino-4,6-dideoxygalactose transaminase: VAA_02467.
- dTDP-4-amino-4,6-dideoxy-D-glucose <=> dTDP-4-acetamido-4,6-dideoxy-D-glucose. Acetyl-CoA + dTDP-4-amino-4,6-dideoxy-D-glucose <=> CoA + dTDP-4-acetamido-4,6-dideoxy-D-glucose (R10174, EC 2.3.1.209). Catalysed by dTDP-4-amino-4,6-dideoxy-D-glucose acyltransferase: VAA_02468.
- Prephenate <=> 3-(4-Hydroxyphenyl)pyruvate. Prephenate + NAD+ <=> 3-(4-Hydroxyphenyl)pyruvate + CO2 + NADH + H+ (R01728, EC 1.3.1.12). Catalysed by chorismate mutase / prephenate dehydrogenase: VAA_00425.
- Prephenate <=> L-Arogenate. Oxaloacetate + L-Arogenate <=> L-Aspartate + Prephenate (R01731, EC 2.6.1.57). Catalysed by aromatic-amino-acid transaminase: VAA_01409.
- alpha-D-Glucose 6-phosphate <=> D-Glucose 1-phosphate. D-Glucose 1-phosphate <=> alpha-D-Glucose 6-phosphate (R00959, EC 5.4.2.2). Catalysed by phosphoglucomutase: VAA_03420.
- L-Ornithine <=> D-Ornithine (R00672, EC 5.1.1.10). Catalysed by amino-acid racemase: VAA_01439.
- L-Arogenate <=> L-Phenylalanine. L-Arogenate <=> L-Phenylalanine + H2O + CO2 (R00691, EC 4.2.1.51). Catalysed by chorismate mutase / prephenate dehydratase: VAA_00433.
- N-Acetyl-D-glucosamine <=> N-Acetyl-D-glucosamine 6-phosphate. ATP + N-Acetyl-D-glucosamine <=> ADP + N-Acetyl-D-glucosamine 6-phosphate (R01201, EC 2.7.1.59). Catalysed by N-acetylglucosamine kinase: VAA_01815.
- Hexadecanoic acid <=> Palmitoyl-CoA. ATP + Hexadecanoic acid + CoA <=> AMP + Palmitoyl-CoA + Diphosphate (R01280, EC 6.2.1.3). Catalysed by long-chain-fatty-acid---CoA ligase: VAA_02330, VAA_03297, VAA_03659, VAA_03797.
- D-Ribose 5-phosphate <=> 5-Phospho-alpha-D-ribose 1-diphosphate. ATP + D-Ribose 5-phosphate <=> AMP + 5-Phospho-alpha-D-ribose 1-diphosphate (R01049, EC 2.7.6.1). Catalysed by ribose-phosphate pyrophosphokinase: VAA_03507.
- 2-Oxoadipate <=> Glutaryl-CoA. 2-Oxoadipate + CoA + NAD+ <=> Glutaryl-CoA + CO2 + NADH + H+ (R01933, EC 1.2.1.-). Catalysed by dihydrolipoyl dehydrogenase: VAA_00742, VAA_02624; 2-oxoglutarate dehydrogenase E2 component (dihydrolipoamide succinyltransferase): VAA_03409.
- Malonyl-[acyl-carrier protein] + Hexadecanoyl-[acp] <=> 3-Oxostearoyl-[acp]. Hexadecanoyl-[acp] + Malonyl-[acyl-carrier protein] <=> 3-Oxostearoyl-[acp] + Acyl-carrier protein + CO2 (R07762, EC 2.3.1.179, 2.3.1.41). Catalysed by 3-oxoacyl-[acyl-carrier-protein] synthase I: VAA_03270, VAA_03432; 3-oxoacyl-[acyl-carrier-protein] synthase II: VAA_03273, VAA_03341.
- 3-Oxostearoyl-[acp] <=> (3R)-3-Hydroxyoctadecanoyl-[acyl-carrier protein]. 3-Oxostearoyl-[acp] + NADPH + H+ <=> (3R)-3-Hydroxyoctadecanoyl-[acyl-carrier protein] + NADP+ (R07763, EC 1.1.1.100). Catalysed by 3-oxoacyl-[acyl-carrier protein] reductase: VAA_03272, VAA_03343.
- (3R)-3-Hydroxyoctadecanoyl-[acyl-carrier protein] <=> (2E)-Octadecenoyl-[acp]. (3R)-3-Hydroxyoctadecanoyl-[acyl-carrier protein] <=> (2E)-Octadecenoyl-[acp] + H2O (R07764, EC 2.3.1.-, 4.2.1.-). Catalysed by 3-hydroxyacyl-[acyl-carrier-protein] dehydratase: VAA_03566.
- Retinol <=> Retinal. Retinol + NAD+ <=> Retinal + NADH + H+ (R02124, EC 1.1.1.1). Catalysed by S-(hydroxymethyl)glutathione dehydrogenase / alcohol dehydrogenase: VAA_01187.
- CoA <=> Acyl-carrier protein. CoA + Apo-[acyl-carrier protein] <=> Adenosine 3',5'-bisphosphate + Acyl-carrier protein (R01625, EC 2.7.8.7). Catalysed by holo-[acyl-carrier protein] synthase: VAA_03771; enterobactin synthetase component D / holo-[acyl-carrier protein] synthase: VAA_02080.
- Pantetheine 4'-phosphate <=> Dephospho-CoA. Dephospho-CoA + H2O <=> Pantetheine 4'-phosphate + AMP (R03036, EC 3.6.1.9). Catalysed by nucleoside triphosphate diphosphatase: VAA_03766.
- Acetoacetyl-CoA <=> Acetoacetate. ATP + Acetoacetate + CoA <=> AMP + Diphosphate + Acetoacetyl-CoA (R01357, EC 6.2.1.16). Catalysed by acetoacetyl-CoA synthetase: VAA_02976.
- (S)-3-Hydroxybutanoyl-CoA <=> (R)-3-Hydroxybutanoyl-CoA (R03276, EC 5.1.2.3). Catalysed by 3-hydroxyacyl-CoA dehydrogenase / enoyl-CoA hydratase / 3-hydroxybutyryl-CoA epimerase: VAA_02360; 3-hydroxyacyl-CoA dehydrogenase / enoyl-CoA hydratase / 3-hydroxybutyryl-CoA epimerase / enoyl-CoA isomerase: VAA_00818.
- Crotonoyl-CoA <=> Butanoyl-CoA. Butanoyl-CoA + NAD+ <=> Crotonoyl-CoA + NADH + H+ (R01171, EC 1.3.1.44). Catalysed by enoyl-[acyl-carrier protein] reductase / trans-2-enoyl-CoA reductase (NAD+): VAA_01501, VAA_3196.
- Propanoyl-CoA <=> Propanoyl phosphate. Propanoyl-CoA + Orthophosphate <=> Propanoyl phosphate + CoA (R00921, EC 2.3.1.8). Catalysed by phosphate acetyltransferase: VAA_03243.
- Propanoyl-CoA <=> 2-Methylacetoacetyl-CoA. Propanoyl-CoA + Acetyl-CoA <=> CoA + 2-Methylacetoacetyl-CoA (R00927, EC 2.3.1.16). Catalysed by acetyl-CoA acyltransferase: VAA_00819, VAA_02362.
- Fumarate <=> L-Aspartate. L-Aspartate <=> Fumarate + Ammonia (R00490, EC 4.3.1.1). Catalysed by aspartate ammonia-lyase: VAA_02568.
- L-Glutamate <=> L-Glutamine. L-Glutamine + H2O <=> L-Glutamate + Ammonia (R00256, EC 3.5.1.2, 6.3.5.5). Catalysed by glutaminase: VAA_01664; carbamoyl-phosphate synthase large subunit: VAA_03703; carbamoyl-phosphate synthase small subunit: VAA_03704.
- L-Glutamate <=> D-Glutamate (R00260, EC 5.1.1.3). Catalysed by glutamate racemase: VAA_00490.
- 2-Oxoglutarate <=> L-Glutamate. 2 L-Glutamate + NADP+ <=> L-Glutamine + 2-Oxoglutarate + NADPH + H+ (R00114, EC 1.4.1.13). Catalysed by glutamate synthase (NADPH) large chain: VAA_03691, VAA_03693; glutamate synthase (NADPH) small chain: VAA_03692, VAA_03694.
- L-Glutamate <=> (S)-1-Pyrroline-5-carboxylate. (S)-1-Pyrroline-5-carboxylate + NAD+ + 2 H2O <=> L-Glutamate + NADH + H+ (R00707, EC 1.2.1.88). Catalysed by RHH-type transcriptional regulator, proline utilization regulon repressor / proline dehydrogenase / delta 1-pyrroline-5-carboxylate dehydrogenase: VAA_01923.
- 2-Oxoglutarate <=> L-Glutamate. L-Glutamate + NAD+ + H2O <=> 2-Oxoglutarate + Ammonia + NADH + H+ (R00243, EC 1.4.1.2). Catalysed by glutamate dehydrogenase: VAA_01865.
- (4R)-4-Hydroxy-2-oxoglutarate <=> L-erythro-4-Hydroxyglutamate. L-erythro-4-Hydroxyglutamate + 2-Oxoglutarate <=> (4R)-4-Hydroxy-2-oxoglutarate + L-Glutamate (R05052, EC 2.6.1.1). Catalysed by aspartate aminotransferase: VAA_01599.
- L-erythro-4-Hydroxyglutamate <=> L-1-Pyrroline-3-hydroxy-5-carboxylate. L-1-Pyrroline-3-hydroxy-5-carboxylate + NAD+ + 2 H2O <=> L-erythro-4-Hydroxyglutamate + NADH + H+ (R04444, EC 1.2.1.88). Catalysed by RHH-type transcriptional regulator, proline utilization regulon repressor / proline dehydrogenase / delta 1-pyrroline-5-carboxylate dehydrogenase: VAA_01923.
- L-erythro-4-Hydroxyglutamate <=> L-1-Pyrroline-3-hydroxy-5-carboxylate. L-1-Pyrroline-3-hydroxy-5-carboxylate + NADP+ + 2 H2O <=> L-erythro-4-Hydroxyglutamate + NADPH + H+ (R04445, EC 1.2.1.88). Catalysed by RHH-type transcriptional regulator, proline utilization regulon repressor / proline dehydrogenase / delta 1-pyrroline-5-carboxylate dehydrogenase: VAA_01923.
- L-erythro-4-Hydroxyglutamate <=> L-4-Hydroxyglutamate semialdehyde. L-erythro-4-Hydroxyglutamate + NADH + H+ <=> L-4-Hydroxyglutamate semialdehyde + NAD+ + H2O (R05051, EC 1.2.1.88). Catalysed by RHH-type transcriptional regulator, proline utilization regulon repressor / proline dehydrogenase / delta 1-pyrroline-5-carboxylate dehydrogenase: VAA_01923.
- L-Serine + Glyoxylate <=> Glycine + Hydroxypyruvate. L-Serine + Pyruvate <=> Hydroxypyruvate + L-Alanine (R00585, EC 2.6.1.51). Catalysed by alanine-glyoxylate transaminase / serine-glyoxylate transaminase / serine-pyruvate transaminase: VAA_01746.
- Glycine <=> L-2-Amino-3-oxobutanoic acid. Acetyl-CoA + Glycine <=> CoA + L-2-Amino-3-oxobutanoic acid (R00371, EC 2.3.1.29). Catalysed by glycine C-acetyltransferase: VAA_00936.
- Glycine <=> L-Threonine. L-Threonine <=> Glycine + Acetaldehyde (R00751, EC 4.1.2.48). Catalysed by threonine aldolase: VAA_01514.
- L-Threonine <=> L-2-Amino-3-oxobutanoic acid. L-Threonine + NAD+ <=> L-2-Amino-3-oxobutanoic acid + NADH + H+ (R01465, EC 1.1.1.103). Catalysed by threonine 3-dehydrogenase: VAA_00935.
- Ammonia <=> Hydroxylamine. Ammonia + NAD+ + H2O <=> Hydroxylamine + NADH + H+ (R00143, EC 1.7.99.1). Catalysed by hydroxylamine reductase: VAA_02959.
- Ammonia <=> Carbamoyl phosphate. ATP + Ammonia + HCO3- <=> ADP + Carbamoyl phosphate + H2O (R00150, EC 2.7.2.2). Catalysed by carbamate kinase: VAA_02562.
- Pyruvate <=> (S)-Lactate. (S)-Lactate + 2 Ferricytochrome c <=> Pyruvate + 2 Ferrocytochrome c + 2 H+ (R00196, EC 1.1.2.3). Catalysed by L-lactate dehydrogenase (cytochrome): VAA_01322.
- Acetate <=> Acetyl adenylate. ATP + Acetate <=> Diphosphate + Acetyl adenylate (R00316, EC 6.2.1.1). Catalysed by acetyl-CoA synthetase: VAA_02547.
- Acetyl adenylate <=> Acetyl-CoA. Acetyl adenylate + CoA <=> AMP + Acetyl-CoA (R00236, EC 6.2.1.1). Catalysed by acetyl-CoA synthetase: VAA_02547.
- Acetyl phosphate <=> Acetate. Acetyl phosphate + H2O <=> Acetate + Orthophosphate (R00317, EC 3.6.1.7). Catalysed by acylphosphatase: VAA_01894.
- Pyruvate <=> Acetyl-CoA. Pyruvate + CoA + NAD+ <=> Acetyl-CoA + CO2 + NADH + H+ (R00209, EC 1.2.1.104). Catalysed by pyruvate dehydrogenase E1 component: VAA_00740; dihydrolipoyl dehydrogenase: VAA_00742, VAA_02624; pyruvate dehydrogenase E2 component (dihydrolipoyllysine-residue acetyltransferase): VAA_00741.
- Pyruvate <=> Acetyl-CoA. Acetyl-CoA + Formate <=> CoA + Pyruvate (R00212, EC 2.3.1.54). Catalysed by formate C-acetyltransferase: VAA_03184.
- Pyruvate <=> (R)-Lactate. (R)-Lactate + Acceptor <=> Pyruvate + Reduced acceptor (R00297, EC 1.1.99.6). Catalysed by D-lactate dehydrogenase: VAA_01323.
- Pyruvate <=> (R)-Lactate. (R)-Lactate + NAD+ <=> Pyruvate + NADH + H+ (R00704, EC 1.1.1.28). Catalysed by D-lactate dehydrogenase: VAA_00959.
- Pyruvate <=> L-Cysteine. L-Cysteine + H2O <=> Hydrogen sulfide + Pyruvate + Ammonia (R00782, EC 4.4.1.13). Catalysed by cysteine-S-conjugate beta-lyase: VAA_02128.
- L-Cystine <=> Thiocysteine. L-Cystine + H2O <=> Pyruvate + Ammonia + Thiocysteine (R02408, EC 4.4.1.13). Catalysed by cysteine-S-conjugate beta-lyase: VAA_02128.
- L-Cysteate <=> 3-Sulfopyruvate. L-Cysteate + 2-Oxoglutarate <=> 3-Sulfopyruvate + L-Glutamate (R02433, EC 2.6.1.1). Catalysed by aspartate aminotransferase: VAA_01599.
- D-Alanine <=> D-Alanyl-D-alanine. ATP + 2 D-Alanine <=> ADP + Orthophosphate + D-Alanyl-D-alanine (R01150, EC 6.3.2.4). Catalysed by D-alanine-D-alanine ligase: VAA_00329, VAA_03030.
- Pyruvate <=> Mercaptopyruvate. Mercaptopyruvate + Thioredoxin <=> Hydrogen sulfide + Pyruvate + Thioredoxin disulfide (R03105, EC 2.8.1.2). Catalysed by thiosulfate/3-mercaptopyruvate sulfurtransferase: VAA_01624.
- L-Cysteine <=> D-Cysteine (R00903, EC 5.1.1.10). Catalysed by amino-acid racemase: VAA_01439.
- 3-Sulfinylpyruvate <=> 3-Sulfino-L-alanine. 3-Sulfino-L-alanine + 2-Oxoglutarate <=> 3-Sulfinylpyruvate + L-Glutamate (R02619, EC 2.6.1.1). Catalysed by aspartate aminotransferase: VAA_01599.
- L-Cysteine + [Enzyme]-cysteine <=> [Enzyme]-S-sulfanylcysteine. [Enzyme]-cysteine + L-Cysteine <=> [Enzyme]-S-sulfanylcysteine + L-Alanine (R07460, EC 2.8.1.7). Catalysed by cysteine desulfurase: VAA_00519.
- 3-Sulfino-L-alanine <=> Hypotaurine. 3-Sulfino-L-alanine <=> Hypotaurine + CO2 (R02466, EC 4.1.1.15). Catalysed by glutamate decarboxylase: VAA_02218.
- Taurine <=> L-Cysteate. L-Cysteate <=> Taurine + CO2 (R01682, EC 4.1.1.15). Catalysed by glutamate decarboxylase: VAA_02218.
- Mercaptopyruvate <=> L-Cysteine. L-Cysteine + 2-Oxoglutarate <=> Mercaptopyruvate + Glutamate (R00896, EC 2.6.1.1). Catalysed by aspartate aminotransferase: VAA_01599.
- Methylglyoxal <=> Hydroxyacetone. Methylglyoxal + NADPH + H+ <=> Hydroxyacetone + NADP+ (R02528, EC 1.1.1.-). Catalysed by NADP-dependent alcohol dehydrogenase: VAA_01567.
- Phosphoenolpyruvate <=> Pyruvate. Nucleoside triphosphate + Pyruvate <=> NDP + Phosphoenolpyruvate (R02320, EC 2.7.1.40). Catalysed by pyruvate kinase: VAA_00177, VAA_01561, VAA_03328.
- Oxaloacetate <=> L-Aspartate. L-Aspartate + H2O + Oxygen <=> Oxaloacetate + Ammonia + Hydrogen peroxide (R00357, EC 1.4.3.16). Catalysed by L-aspartate oxidase: VAA_03782.
- Oxaloacetate <=> Pyruvate. Oxaloacetate + 2 Sodium cation <=> Pyruvate + CO2 + 2 Sodium cation (R12212, EC 7.2.4.2). Catalysed by oxaloacetate decarboxylase (Na+ extruding) subunit alpha: VAA_00710, VAA_02020; oxaloacetate decarboxylase (Na+ extruding) subunit gamma: VAA_00709, VAA_02019; carboxybiotin decarboxylase: VAA_00711, VAA_02021.
- Glyoxylate <=> Glycolate. Glycolate + NAD+ <=> Glyoxylate + NADH + H+ (R00717, EC 1.1.1.29). Catalysed by glycerate dehydrogenase: VAA_02769.
- 2-Oxoglutarate <=> Succinyl-CoA. 2-Oxoglutarate + CoA + NAD+ <=> Succinyl-CoA + CO2 + NADH + H+ (R08549, EC 1.2.1.105). Catalysed by 2-oxoglutarate dehydrogenase E1 component: VAA_03410; dihydrolipoyl dehydrogenase: VAA_00742, VAA_02624; 2-oxoglutarate dehydrogenase E2 component (dihydrolipoamide succinyltransferase): VAA_03409.
- D-Glutamate <=> D-Glutamine. D-Glutamine + H2O <=> D-Glutamate + Ammonia (R01579, EC 3.5.1.2). Catalysed by glutaminase: VAA_01664.
- L-Glutamine <=> D-Glutamine (R00579, EC 5.1.1.10). Catalysed by amino-acid racemase: VAA_01439.
- Long-chain acyl-[acyl-carrier protein] <=> 5'-Methylthioadenosine. Acyl-[acyl-carrier protein] + S-Adenosyl-L-methionine <=> Acyl-carrier protein + 5'-Methylthioadenosine + N-Acyl-L-homoserine lactone (R08940, EC 2.3.1.184). Catalysed by acyl homoserine lactone synthase: VAA_00956; acyl homoserine lactone synthase: VAA_01246.
- 2-Methylprop-2-enoyl-CoA <=> (S)-3-Hydroxyisobutyryl-CoA. 2-Methylprop-2-enoyl-CoA + H2O <=> (S)-3-Hydroxyisobutyryl-CoA (R04224, EC 4.2.1.17). Catalysed by 3-hydroxyacyl-CoA dehydrogenase / enoyl-CoA hydratase / 3-hydroxybutyryl-CoA epimerase: VAA_02360; 3-hydroxyacyl-CoA dehydrogenase / enoyl-CoA hydratase / 3-hydroxybutyryl-CoA epimerase / enoyl-CoA isomerase: VAA_00818.
- (S)-3-Hydroxyisobutyrate <=> (S)-Methylmalonate semialdehyde. (S)-3-Hydroxyisobutyrate + NAD+ <=> (S)-Methylmalonate semialdehyde + NADH + H+ (R05066, EC 1.1.1.31). Catalysed by 3-hydroxyisobutyrate dehydrogenase: VAA_00239.
- (S)-Methylmalonate semialdehyde <=> Propanoyl-CoA. (S)-Methylmalonate semialdehyde + CoA + NAD+ <=> Propanoyl-CoA + CO2 + NADH + H+ (R00935, EC 1.2.1.27). Catalysed by malonate-semialdehyde dehydrogenase (acetylating) / methylmalonate-semialdehyde dehydrogenase: VAA_1482.
- D-Phenylalanine <=> Phenylpyruvate. D-Phenylalanine + H2O + Quinone <=> Phenylpyruvate + Ammonia + Hydroquinone (R01374, EC 1.4.5.1). Catalysed by D-amino-acid dehydrogenase: VAA_00494.
- Phenylpyruvate <=> 2-Hydroxyphenylacetate. Phenylpyruvate + Oxygen <=> 2-Hydroxyphenylacetate + CO2 (R01372, EC 1.13.11.27). Catalysed by 4-hydroxyphenylpyruvate dioxygenase: VAA_01791.
- L-Phenylalanine <=> L-Tyrosine. Tetrahydrobiopterin + L-Phenylalanine + Oxygen <=> Dihydrobiopterin + L-Tyrosine + H2O (R01795, EC 1.14.16.1). Catalysed by phenylalanine-4-hydroxylase: VAA_02977.
- Mandelonitrile <=> Prunasin. Prunasin + H2O <=> Mandelonitrile + D-Glucose (R02558, EC 3.2.1.21). Catalysed by beta-glucosidase: VAA_01337.
- Prunasin <=> Amygdalin. Prunasin + D-Glucose <=> Amygdalin + H2O (R02985, EC 3.2.1.21). Catalysed by beta-glucosidase: VAA_01337.
- Quercetin <=> Isoquercitrin. Isoquercitrin + H2O <=> Quercetin + beta-D-Glucose (R13065, EC 3.2.1.21). Catalysed by beta-glucosidase: VAA_01337.
- Itaconate <=> Itaconyl-CoA. ATP + Itaconate + CoA <=> ADP + Orthophosphate + Itaconyl-CoA (R02404, EC 6.2.1.5). Catalysed by succinyl-CoA synthetase alpha subunit: VAA_03407; succinyl-CoA synthetase beta subunit: VAA_03408.
- Glycerone phosphate <=> Methylglyoxal. Glycerone phosphate <=> Methylglyoxal + Orthophosphate (R01016, EC 4.2.3.3). Catalysed by methylglyoxal synthase: VAA_01557.
- 2-Deoxy-5-keto-D-gluconic acid 6-phosphate <=> 2-Deoxy-5-keto-D-gluconic acid. 2-Deoxy-5-keto-D-gluconic acid + ATP <=> 2-Deoxy-5-keto-D-gluconic acid 6-phosphate + ADP (R05661, EC 2.7.1.92). Catalysed by 5-dehydro-2-deoxygluconokinase: VAA_01479.
- D-Ribulose 5-phosphate <=> D-Ribulose. ATP + D-Ribulose <=> ADP + D-Ribulose 5-phosphate (R01526, EC 2.7.1.16). Catalysed by L-ribulokinase: VAA_00563.
- GTP <=> GMP. GTP + H2O <=> GMP + Diphosphate (R00426, EC 3.6.1.9). Catalysed by nucleoside triphosphate diphosphatase: VAA_03766.
- GTP <=> Guanosine 3'-diphosphate 5'-triphosphate. ATP + GTP <=> AMP + Guanosine 3'-diphosphate 5'-triphosphate (R00429, EC 2.7.6.5). Catalysed by GTP pyrophosphokinase: VAA_03767; GTP diphosphokinase / guanosine-3',5'-bis(diphosphate) 3'-diphosphatase: VAA_00620.
- Guanosine 3'-diphosphate 5'-triphosphate <=> Guanosine 3',5'-bis(diphosphate). Guanosine 3'-diphosphate 5'-triphosphate + H2O <=> Guanosine 3',5'-bis(diphosphate) + Orthophosphate (R03409, EC 3.6.1.11, 3.6.1.40). Catalysed by exopolyphosphatase / guanosine-5'-triphosphate,3'-diphosphate pyrophosphatase: VAA_00540, VAA_00616.
- Guanosine 3',5'-bis(diphosphate) <=> GDP. Guanosine 3',5'-bis(diphosphate) + H2O <=> GDP + Diphosphate (R00336, EC 3.1.7.2). Catalysed by GTP diphosphokinase / guanosine-3',5'-bis(diphosphate) 3'-diphosphatase: VAA_00620.
- GDP <=> GTP. GTP + Pyruvate <=> GDP + Phosphoenolpyruvate (R00430, EC 2.7.1.40). Catalysed by pyruvate kinase: VAA_00177, VAA_01561, VAA_03328.
- GTP <=> 3',5'-Cyclic GMP. GTP <=> 3',5'-Cyclic GMP + Diphosphate (R00434, EC 4.6.1.1). Catalysed by adenylate cyclase, class 1: VAA_01952.
- GMP <=> Guanosine. ATP + Guanosine <=> ADP + GMP (R01228, EC 2.7.1.73). Catalysed by inosine kinase: VAA_00886, VAA_02204.
- Guanine <=> GMP. GMP + Diphosphate <=> Guanine + 5-Phospho-alpha-D-ribose 1-diphosphate (R01229, EC 2.4.2.22, 2.4.2.8). Catalysed by hypoxanthine phosphoribosyltransferase: VAA_00744; xanthine phosphoribosyltransferase: VAA_03596.
- Xanthine <=> Xanthosine 5'-phosphate. Xanthosine 5'-phosphate + Diphosphate <=> Xanthine + 5-Phospho-alpha-D-ribose 1-diphosphate (R02142, EC 2.4.2.22, 2.4.2.8). Catalysed by hypoxanthine phosphoribosyltransferase: VAA_00744; xanthine phosphoribosyltransferase: VAA_03596.
- Xanthosine 5'-phosphate <=> Xanthosine. Xanthosine 5'-phosphate + H2O <=> Xanthosine + Orthophosphate (R02719, EC 3.1.3.5). Catalysed by 5'-nucleotidase: VAA_01644; 5'/3'-nucleotidase: VAA_00693; 5'-nucleotidase / UDP-sugar diphosphatase: VAA_03497.
- Xanthosine <=> Xanthine. Xanthosine + Orthophosphate <=> Xanthine + alpha-D-Ribose 1-phosphate (R02297, EC 2.4.2.1). Catalysed by purine-nucleoside phosphorylase: VAA_02913, VAA_03668; purine/pyrimidine-nucleoside phosphorylase: VAA_01269.
- dGTP <=> dGMP. dGTP + H2O <=> dGMP + Diphosphate (R01855, EC 3.6.1.-). Catalysed by XTP/dITP diphosphohydrolase: VAA_01662.
- dGTP <=> Deoxyguanosine. dGTP + H2O <=> Deoxyguanosine + Triphosphate (R01856, EC 3.1.5.1). Catalysed by dGTPase: VAA_00069, VAA_03144, VAA_03321.
- Deoxyguanosine <=> dGMP. dGMP + H2O <=> Deoxyguanosine + Orthophosphate (R01968, EC 3.1.3.5, 3.1.3.89). Catalysed by 5'-nucleotidase: VAA_01644; 5'/3'-nucleotidase: VAA_00693; 5'-deoxynucleotidase: VAA_3320; 5'-nucleotidase / UDP-sugar diphosphatase: VAA_03497.
- Deoxyguanosine <=> Guanine. Deoxyguanosine + Orthophosphate <=> Guanine + 2-Deoxy-D-ribose 1-phosphate (R01969, EC 2.4.2.1). Catalysed by purine-nucleoside phosphorylase: VAA_02913, VAA_03668.
- GTP <=> dGTP. GTP + Formate <=> dGTP + CO2 + H2O (R11633, EC 1.1.98.6). Catalysed by ribonucleoside-triphosphate reductase (formate): VAA_01597.
- Dihydrofolate <=> Folate. Dihydrofolate + NAD+ <=> Folate + NADH + H+ (R02235, EC 1.5.1.3). Catalysed by dihydrofolate reductase: VAA_01677.
- Folate <=> Tetrahydrofolate. Tetrahydrofolate + 2 NAD+ <=> Folate + 2 NADH + 2 H+ (R00937, EC 1.5.1.3). Catalysed by dihydrofolate reductase: VAA_01677.
- Tetrahydrofolate <=> 10-Formyltetrahydrofolate. 10-Formyltetrahydrofolate + H2O <=> Formate + Tetrahydrofolate (R00944, EC 3.5.1.10). Catalysed by formyltetrahydrofolate deformylase: VAA_02337.
- Folinic acid <=> 5,10-Methenyltetrahydrofolate. ATP + Folinic acid + H+ <=> ADP + Orthophosphate + 5,10-Methenyltetrahydrofolate (R02301, EC 6.3.3.2). Catalysed by 5-formyltetrahydrofolate cyclo-ligase: VAA_03792.
- Tetrahydrofolate <=> 10-Formyltetrahydrofolate. L-Methionyl-tRNA + 10-Formyltetrahydrofolate <=> Tetrahydrofolate + N-Formylmethionyl-tRNA (R03940, EC 2.1.2.9). Catalysed by methionyl-tRNA formyltransferase: VAA_01770.
- Tetrahydrofolate <=> 5,10-Methenyltetrahydrofolate. 5'-Phosphoribosylglycinamide + 5,10-Methenyltetrahydrofolate + H2O <=> 5'-Phosphoribosyl-N-formylglycinamide + Tetrahydrofolate (R04326, EC 2.1.2.2). Catalysed by phosphoribosylglycinamide formyltransferase 1: VAA_03544.
- Folate <=> Tetrahydrofolate. Tetrahydrofolate + 2 NADP+ <=> Folate + 2 NADPH + 2 H+ (R00940, EC 1.5.1.3). Catalysed by dihydrofolate reductase: VAA_01677.
- Dihydrofolate <=> Folate. Dihydrofolate + NADP+ <=> Folate + NADPH + H+ (R02236, EC 1.5.1.3). Catalysed by dihydrofolate reductase: VAA_01677.
- Thiosulfate <=> Sulfite. Thiosulfate + Cyanide ion <=> Sulfite + Thiocyanate (R01931, EC 2.8.1.1). Catalysed by thiosulfate/3-mercaptopyruvate sulfurtransferase: VAA_01624; thiosulfate sulfurtransferase: VAA_00453; thiosulfate sulfurtransferase: VAA_02804.
- P1,P4-Bis(5'-adenosyl)tetraphosphate <=> ADP. P1,P4-Bis(5'-adenosyl)tetraphosphate + H2O <=> 2 ADP (R00125, EC 3.6.1.41). Catalysed by bis(5'-nucleosyl)-tetraphosphatase (symmetrical): VAA_01676.
- AMP <=> Adenine. AMP + H2O <=> Adenine + D-Ribose 5-phosphate (R00182, EC 3.2.2.4). Catalysed by pyrimidine/purine-5'-nucleotide nucleosidase: VAA_01155.
- Adenosine <=> Adenine. Adenosine + Orthophosphate <=> Adenine + alpha-D-Ribose 1-phosphate (R01561, EC 2.4.2.1). Catalysed by purine-nucleoside phosphorylase: VAA_02913, VAA_03668; purine-nucleoside/S-methyl-5'-thioadenosine phosphorylase / adenosine deaminase: VAA_00439; purine/pyrimidine-nucleoside phosphorylase: VAA_01269.
- AMP <=> Adenine. AMP + Diphosphate <=> Adenine + 5-Phospho-alpha-D-ribose 1-diphosphate (R00190, EC 2.4.2.7). Catalysed by adenine phosphoribosyltransferase: VAA_02354.
- ATP <=> AMP. ATP + H2O <=> AMP + Diphosphate (R00087, EC 3.6.1.9). Catalysed by nucleoside triphosphate diphosphatase: VAA_03766.
- ATP <=> 3',5'-Cyclic AMP. ATP <=> 3',5'-Cyclic AMP + Diphosphate (R00089, EC 4.6.1.1). Catalysed by adenylate cyclase, class 1: VAA_01952.
- 3',5'-Cyclic AMP <=> AMP. 3',5'-Cyclic AMP + H2O <=> AMP (R00191, EC 3.1.4.53). Catalysed by 3',5'-cyclic-AMP phosphodiesterase: VAA_03746.
- dATP <=> dADP. dATP + Pyruvate <=> dADP + Phosphoenolpyruvate (R01138, EC 2.7.1.40). Catalysed by pyruvate kinase: VAA_00177, VAA_01561, VAA_03328.
- dADP <=> dAMP. ATP + dAMP <=> ADP + dADP (R01547, EC 2.7.4.3). Catalysed by adenylate kinase: VAA_02109.
- dAMP <=> Deoxyadenosine. dAMP + H2O <=> Deoxyadenosine + Orthophosphate (R02088, EC 3.1.3.5, 3.1.3.89). Catalysed by 5'-nucleotidase: VAA_01644; 5'/3'-nucleotidase: VAA_00693; 5'-deoxynucleotidase: VAA_3320; 5'-nucleotidase / UDP-sugar diphosphatase: VAA_03497.
- Deoxyadenosine <=> Deoxyinosine. Deoxyadenosine + H2O <=> Deoxyinosine + Ammonia (R02556, EC 3.5.4.4). Catalysed by adenosine deaminase: VAA_00670.
- Deoxyadenosine <=> Adenine. Deoxyadenosine + Orthophosphate <=> Adenine + 2-Deoxy-D-ribose 1-phosphate (R02557, EC 2.4.2.1). Catalysed by purine-nucleoside phosphorylase: VAA_02913, VAA_03668.
- ATP <=> dATP. ATP + Formate <=> dATP + CO2 + H2O (R11634, EC 1.1.98.6). Catalysed by ribonucleoside-triphosphate reductase (formate): VAA_01597.
- L-Methionine <=> L-Methionine S-oxide. L-Methionine + Thioredoxin disulfide + H2O <=> L-Methionine S-oxide + Thioredoxin (R02025, EC 1.8.4.14). Catalysed by L-methionine (R)-S-oxide reductase: VAA_01873.
- Cob(I)yrinate a,c diamide <=> Adenosyl cobyrinate a,c diamide. Cob(I)yrinate a,c diamide + ATP <=> Adenosyl cobyrinate a,c diamide + Triphosphate (R05220, EC 2.5.1.17). Catalysed by cob(I)alamin adenosyltransferase: VAA_02367.
- 1-(5'-Phosphoribosyl)-5-amino-4-imidazolecarboxamide <=> 5-Amino-4-imidazolecarboxyamide. 1-(5'-Phosphoribosyl)-5-amino-4-imidazolecarboxamide + Diphosphate <=> 5-Amino-4-imidazolecarboxyamide + 5-Phospho-alpha-D-ribose 1-diphosphate (R04378, EC 2.4.2.7). Catalysed by adenine phosphoribosyltransferase: VAA_02354.
- IMP <=> Inosine. ATP + Inosine <=> ADP + IMP (R01131, EC 2.7.1.73). Catalysed by inosine kinase: VAA_00886, VAA_02204.
- Hypoxanthine <=> Deoxyinosine. Deoxyinosine + Orthophosphate <=> Hypoxanthine + 2-Deoxy-D-ribose 1-phosphate (R02748, EC 2.4.2.1). Catalysed by purine-nucleoside phosphorylase: VAA_02913, VAA_03668.
- IMP <=> Hypoxanthine. IMP + Diphosphate <=> Hypoxanthine + 5-Phospho-alpha-D-ribose 1-diphosphate (R01132, EC 2.4.2.8). Catalysed by hypoxanthine phosphoribosyltransferase: VAA_00744.
- IMP <=> GMP. IMP + Ammonia + NADP+ <=> GMP + NADPH + H+ (R01134, EC 1.7.1.7). Catalysed by GMP reductase: VAA_00958.
- Dimethylallyl diphosphate <=> tRNA containing 6-isopentenyladenosine. Dimethylallyl diphosphate + tRNA adenine <=> Diphosphate + tRNA containing 6-isopentenyladenosine (R01122, EC 2.5.1.75). Catalysed by tRNA dimethylallyltransferase: VAA_00117.
- 3-Methyl-2-oxobutanoic acid <=> L-Valine. L-Valine + Pyruvate <=> 3-Methyl-2-oxobutanoic acid + L-Alanine (R01215, EC 2.6.1.66). Catalysed by valine--pyruvate aminotransferase: VAA_00853; alanine-synthesizing transaminase: VAA_03319.
- 2-Oxobutanoate <=> Propanoyl-CoA. 2-Oxobutanoate + CoA <=> Propanoyl-CoA + Formate (R06987, EC 2.3.1.54). Catalysed by formate C-acetyltransferase: VAA_03184.
- D-Fructose <=> D-Fructose 6-phosphate. ATP + D-Fructose <=> ADP + D-Fructose 6-phosphate (R00760, EC 2.7.1.4). Catalysed by fructokinase: VAA_01376, VAA_01393.
- D-Fructose 1-phosphate <=> Glycerone phosphate. D-Fructose 1-phosphate <=> Glycerone phosphate + D-Glyceraldehyde (R02568, EC 4.1.2.13). Catalysed by fructose-bisphosphate aldolase, class II: VAA_00184.
- D-Fructose 1-phosphate <=> D-Fructose 1,6-bisphosphate. ATP + D-Fructose 1-phosphate <=> ADP + D-Fructose 1,6-bisphosphate (R13203, EC 2.7.1.56). Catalysed by 1-phosphofructokinase: VAA_01006.
- D-Fructose <=> D-Fructose 1-phosphate. Protein N(pi)-phospho-L-histidine + D-Fructose <=> Protein histidine + D-Fructose 1-phosphate (R03232, EC 2.7.1.202). Catalysed by fructose PTS system EIIB component: VAA_02037; fructose PTS system EIIBC or EIIC component: VAA_01005.
- alpha-D-Glucose <=> Dextrin. Dextrin + H2O <=> D-Glucose + Dextrin (R01791, EC 3.2.1.10). Catalysed by oligo-1,6-glucosidase: VAA_02896.
- alpha-D-Glucose 6-phosphate <=> alpha-D-Glucose. Protein N(pi)-phospho-L-histidine + D-Glucose <=> Protein histidine + alpha-D-Glucose 6-phosphate (R02738, EC 2.7.1.199). Catalysed by sugar PTS system EIIA component: VAA_01085; glucose PTS system EIICB or EIICBA component: VAA_03335.
- CTP <=> CMP. CTP + H2O <=> CMP + Diphosphate (R00515, EC 3.6.1.9, 3.6.1.-). Catalysed by nucleoside triphosphate diphosphatase: VAA_03766; nucleoside triphosphate pyrophosphatase: VAA_01717.
- CMP <=> Cytosine. CMP + H2O <=> Cytosine + D-Ribose 5-phosphate (R00510, EC 3.2.2.10). Catalysed by pyrimidine/purine-5'-nucleotide nucleosidase: VAA_01155.

This pathway is Metabolic pathways - Vibrio anguillarum 775.
KEGG pathway van01100
